One subsystem of SRR9222281.asm1 (Gibbons-Lab/2021_microbiome_course_data), a genome-scale metabolic model of an organism or community that the file does not name: 8 reactions and 13 genes.
The model file names no subsystems; reactions are grouped by the subsystem or pathway that their identifiers have in BiGG, VMH, KEGG or MetaCyc, so a group may be only a fragment of its pathway.

reaction | equation | compartment | EC | gene rule | PMID
Isocitrate lyase | Isocitrate => Glyoxylate + Succinate | cytosol | 4.1.3.1 | k141_2128_4 | -
Malate synthase | Acetyl-CoA + Glyoxylate + H2O => Coenzyme A + H+ + L-Malate | cytosol | 2.3.3.9 | k141_2128_3 or k141_744_37 | -
Malic enzyme (NAD) | L-Malate + Nicotinamide adenine dinucleotide => CO2 + Nicotinamide adenine dinucleotide - reduced + Pyruvate | cytosol | 1.1.1.38, 1.1.1.39 | k141_2025_45 or k141_207_2 or k141_348_15 | -
Malic enzyme (NADP) | L-Malate + Nicotinamide adenine dinucleotide phosphate => CO2 + Nicotinamide adenine dinucleotide phosphate - reduced + Pyruvate | cytosol | 1.1.1.40 | k141_2025_45 or k141_207_2 or k141_348_15 | -
Inorganic diphosphatase | H2O + Diphosphate => H+ + 2 Phosphate | cytosol | 3.6.1.1 | k141_1021_2 or k141_1483_218 or k141_1483_258 or k141_2025_5 or k141_259_20 | -
Inorganic triphosphatase | H2O + Inorganic triphosphate => H+ + Phosphate + Diphosphate | cytosol | 3.6.1.25 | k141_1483_258 or k141_2025_5 | -
Phosphoenolpyruvate carboxylase | CO2 + H2O + Phosphoenolpyruvate => H+ + Oxaloacetate + Phosphate | cytosol | 4.1.1.31 | k141_90_128 | -
Phosphoenolpyruvate carboxykinase | ATP + Oxaloacetate => ADP + CO2 + Phosphoenolpyruvate | cytosol | 4.1.1.49 | k141_560_155 | -

Genes: k141_2128_4, k141_2128_3, k141_744_37, k141_2025_45, k141_207_2, k141_348_15, k141_1021_2, k141_1483_218, k141_1483_258, k141_2025_5, k141_259_20, k141_90_128, k141_560_155

Subsystem: Anaplerotic Reactions